A KEGG organism pathway
Organism: Campylobacter lari RM16712 (Prokaryotes > Bacteria > Campylobacterota > Campylobacter)
Derived from the reference map by orthology, which does not show that the pathway is active here.

## Genes
* mutS2 (UPTC16712_1161): DNA mismatch binding protein, MutS2 family [K07456]
* rep (UPTC16712_0800): ATP-dependent DNA helicase [K03657; EC 5.6.2.4]
* UPTC16712_1055: UvrD/REP family helicase [K03657; EC 5.6.2.4]
* xseA (UPTC16712_1343): exodeoxyribonuclease VII, large subunit [K03601; EC 3.1.11.6]
* xseB (UPTC16712_1165): exodeoxyribonuclease VII, small subunit [K03602; EC 3.1.11.6]
* recJ (UPTC16712_0016): single-stranded DNA-specific exonuclease [K07462; EC 3.1.-.-]
* ssb (UPTC16712_0951): single-stranded DNA binding protein [K03111]
* dnaE (UPTC16712_0888): DNA polymerase III, alpha subunit [K02337; EC 2.7.7.7]
* dnaN (UPTC16712_0002): DNA polymerase III, beta subunit [K02338; EC 2.7.7.7]
* dnaX (UPTC16712_0476): DNA polymerase III, gamma and tau subunits [K02343; EC 2.7.7.7]
* holA (UPTC16712_0949): DNA polymerase III, delta subunit [K02340; EC 2.7.7.7]
* holB (UPTC16712_0682): DNA polymerase III, delta prime subunit [K02341; EC 2.7.7.7]
* dnaQ (UPTC16712_1026): DNA polymerase III, epsilon subunit [K02342; EC 2.7.7.7]
* ligA (UPTC16712_0684): DNA ligase, NAD-dependent [K01972; EC 6.5.1.2]

Name of this pathway: Mismatch repair - Campylobacter lari RM16712
KEGG pathway clm03430
Class: Genetic Information Processing > Replication and repair

DNA mismatch repair (MMR) is a highly conserved biological pathway that plays a key role in maintaining genomic stability. MMR corrects DNA mismatches generated during DNA replication, thereby preventing mutations from becoming permanent in dividing cells. MMR also suppresses homologous recombination and was recently shown to play a role in DNA damage signaling. Defects in MMR are associated with genome-wide instability, predisposition to certain types of cancer including HNPCC, resistance to certain chemotherapeutic agents, and abnormalities in meiosis and sterility in mammalian systems. The Escherichia coli MMR pathway has been extensively studied and is well characterized. In E. coli, the mismatch-activated MutS-MutL-ATP complex licenses MutH to incise the nearest unmethylated GATC sequence. UvrD and an exonuclease generate a gap. This gap is filled by pol III and DNA ligase. The GATC sites are then methylated by Dam. Several human MMR proteins have been identified based on their homology to E. coli MMR proteins. These include human homologs of MutS and MutL. Although E. coli MutS and MutL proteins are homodimers, human MutS and MutL homologs are heterodimers. The role of hemimethylated dGATC sites as a signal for strand discrimination is not conserved from E. coli to human. Human MMR is presumed to be nick-directed in vivo, and is thought to discriminate daughter and template strands using a strand-specific nick.
